# Fatty acid metabolism - Lysinibacillus irui
KEGG pathway liu01212
Organism: Lysinibacillus irui (Prokaryotes > Bacteria > Bacilli > Lysinibacillus)
Projected from a reference pathway through KEGG orthologs, so not all of it need apply to this organism.
Only part of this genome's gene assignments is listed here.
Class: Pathway map

Fatty acid biosynthesis, elongation (module M00083, complete in this genome):
Step 1: Acetyl-[acyl-carrier protein] + Malonyl-[acyl-carrier protein] => Acetoacetyl-[acp]. Acetyl-[acyl-carrier protein] + Malonyl-[acyl-carrier protein] <=> Acetoacetyl-[acp] + CO2 + Acyl-carrier protein (R04355, EC 2.3.1.179). Catalysed by 3-oxoacyl-[acyl-carrier-protein] synthase II: fabF (OU989_03275), fabF (OU989_10855).
Step 2: Acetoacetyl-[acp] => (3R)-3-Hydroxybutanoyl-[acyl-carrier protein]. (3R)-3-Hydroxybutanoyl-[acyl-carrier protein] + NADP+ <=> Acetoacetyl-[acp] + NADPH + H+ (R04533, EC 1.1.1.100). Catalysed by 3-oxoacyl-[acyl-carrier protein] reductase: OU989_03870, fabG (OU989_04560), OU989_05100, OU989_07880, fabG (OU989_11660), OU989_12875, OU989_18155, OU989_19385.
Step 3: (3R)-3-Hydroxybutanoyl-[acyl-carrier protein] => But-2-enoyl-[acyl-carrier protein]. (3R)-3-Hydroxybutanoyl-[acyl-carrier protein] <=> But-2-enoyl-[acyl-carrier protein] + H2O (R04428, EC 4.2.1.59). Catalysed by 3-hydroxyacyl-[acyl-carrier-protein] dehydratase: fabZ (OU989_02690), fabZ (OU989_10660).
Step 4: But-2-enoyl-[acyl-carrier protein] => Butyryl-[acp]. Butyryl-[acp] + NAD+ <=> But-2-enoyl-[acyl-carrier protein] + NADH + H+ (R04429, EC 1.3.1.9). Catalysed by enoyl-[acyl-carrier protein] reductase I: OU989_06580. Alternatively: Butyryl-[acp] + NADP+ <=> But-2-enoyl-[acyl-carrier protein] + NADPH + H+ (R04430, EC 1.3.1.10). Catalysed by enoyl-[acyl-carrier protein] reductase I: OU989_06580.
Step 5: Butyryl-[acp] + Malonyl-[acyl-carrier protein] => 3-Oxohexanoyl-[acp]. Butyryl-[acp] + Malonyl-[acyl-carrier protein] <=> 3-Oxohexanoyl-[acp] + CO2 + Acyl-carrier protein (R04952, EC 2.3.1.179). Catalysed by 3-oxoacyl-[acyl-carrier-protein] synthase II: fabF.
Step 6: 3-Oxohexanoyl-[acp] => (3R)-3-Hydroxyhexanoyl-[acyl-carrier protein]. (3R)-3-Hydroxyhexanoyl-[acyl-carrier protein] + NADP+ <=> 3-Oxohexanoyl-[acp] + NADPH + H+ (R04953, EC 1.1.1.100). Catalysed by 3-oxoacyl-[acyl-carrier protein] reductase: OU989_03870, fabG, OU989_05100, OU989_07880, OU989_12875, OU989_18155, OU989_19385.
Step 7: (3R)-3-Hydroxyhexanoyl-[acyl-carrier protein] => trans-Hex-2-enoyl-[acp]. (3R)-3-Hydroxyhexanoyl-[acyl-carrier protein] <=> trans-Hex-2-enoyl-[acp] + H2O (R04954, EC 4.2.1.59). Catalysed by 3-hydroxyacyl-[acyl-carrier-protein] dehydratase: fabZ.
Step 8: trans-Hex-2-enoyl-[acp] => Hexanoyl-[acp]. Hexanoyl-[acp] + NAD+ <=> trans-Hex-2-enoyl-[acp] + NADH + H+ (R04955, EC 1.3.1.9). Catalysed by enoyl-[acyl-carrier protein] reductase I: OU989_06580. Alternatively: Hexanoyl-[acp] + NADP+ <=> trans-Hex-2-enoyl-[acp] + NADPH + H+ (R04956, EC 1.3.1.10). Catalysed by enoyl-[acyl-carrier protein] reductase I: OU989_06580.
Step 9: Hexanoyl-[acp] + Malonyl-[acyl-carrier protein] => 3-Oxooctanoyl-[acp]. Hexanoyl-[acp] + Malonyl-[acyl-carrier protein] <=> 3-Oxooctanoyl-[acp] + CO2 + Acyl-carrier protein (R04957, EC 2.3.1.179). Catalysed by 3-oxoacyl-[acyl-carrier-protein] synthase II: fabF.
Step 10: 3-Oxooctanoyl-[acp] => (3R)-3-Hydroxyoctanoyl-[acyl-carrier protein]. (3R)-3-Hydroxyoctanoyl-[acyl-carrier protein] + NADP+ <=> 3-Oxooctanoyl-[acp] + NADPH + H+ (R04536, EC 1.1.1.100). Catalysed by 3-oxoacyl-[acyl-carrier protein] reductase: OU989_03870, fabG, OU989_05100, OU989_07880, OU989_12875, OU989_18155, OU989_19385.
Step 11: (3R)-3-Hydroxyoctanoyl-[acyl-carrier protein] => trans-Oct-2-enoyl-[acp]. (3R)-3-Hydroxyoctanoyl-[acyl-carrier protein] <=> trans-Oct-2-enoyl-[acp] + H2O (R04537, EC 4.2.1.59). Catalysed by 3-hydroxyacyl-[acyl-carrier-protein] dehydratase: fabZ.
Step 12: trans-Oct-2-enoyl-[acp] => Octanoyl-[acp]. Octanoyl-[acp] + NAD+ <=> trans-Oct-2-enoyl-[acp] + NADH + H+ (R04958, EC 1.3.1.9). Catalysed by enoyl-[acyl-carrier protein] reductase I: OU989_06580. Alternatively: Octanoyl-[acp] + NADP+ <=> trans-Oct-2-enoyl-[acp] + NADPH + H+ (R04959, EC 1.3.1.10). Catalysed by enoyl-[acyl-carrier protein] reductase I: OU989_06580.
Step 13: Octanoyl-[acp] + Malonyl-[acyl-carrier protein] => 3-Oxodecanoyl-[acp]. Octanoyl-[acp] + Malonyl-[acyl-carrier protein] <=> 3-Oxodecanoyl-[acp] + CO2 + Acyl-carrier protein (R04960, EC 2.3.1.179). Catalysed by 3-oxoacyl-[acyl-carrier-protein] synthase II: fabF.
Step 14: 3-Oxodecanoyl-[acp] => (3R)-3-Hydroxydecanoyl-[acyl-carrier protein]. (3R)-3-Hydroxydecanoyl-[acyl-carrier protein] + NADP+ <=> 3-Oxodecanoyl-[acp] + NADPH (R04534, EC 1.1.1.100). Catalysed by 3-oxoacyl-[acyl-carrier protein] reductase: OU989_03870, fabG, OU989_05100, OU989_07880, OU989_12875, OU989_18155, OU989_19385.
Step 15: (3R)-3-Hydroxydecanoyl-[acyl-carrier protein] => trans-Dec-2-enoyl-[acp]. (3R)-3-Hydroxydecanoyl-[acyl-carrier protein] <=> trans-Dec-2-enoyl-[acp] + H2O (R04535, EC 4.2.1.59). Catalysed by 3-hydroxyacyl-[acyl-carrier-protein] dehydratase: fabZ.
Step 16: trans-Dec-2-enoyl-[acp] => Decanoyl-[acp]. Decanoyl-[acp] + NAD+ <=> trans-Dec-2-enoyl-[acp] + NADH + H+ (R04961, EC 1.3.1.9). Catalysed by enoyl-[acyl-carrier protein] reductase I: OU989_06580. Alternatively: Decanoyl-[acp] + NADP+ <=> trans-Dec-2-enoyl-[acp] + NADPH + H+ (R04962, EC 1.3.1.10). Catalysed by enoyl-[acyl-carrier protein] reductase I: OU989_06580.
Step 17: Decanoyl-[acp] + Malonyl-[acyl-carrier protein] => 3-Oxododecanoyl-[acp]. Decanoyl-[acp] + Malonyl-[acyl-carrier protein] <=> 3-Oxododecanoyl-[acp] + CO2 + Acyl-carrier protein (R04963, EC 2.3.1.179). Catalysed by 3-oxoacyl-[acyl-carrier-protein] synthase II: fabF.
Step 18: 3-Oxododecanoyl-[acp] => (3R)-3-Hydroxydodecanoyl-[acyl-carrier protein]. (3R)-3-Hydroxydodecanoyl-[acyl-carrier protein] + NADP+ <=> 3-Oxododecanoyl-[acp] + NADPH + H+ (R04964, EC 1.1.1.100). Catalysed by 3-oxoacyl-[acyl-carrier protein] reductase: OU989_03870, fabG, OU989_05100, OU989_07880, OU989_12875, OU989_18155, OU989_19385.
Step 19: (3R)-3-Hydroxydodecanoyl-[acyl-carrier protein] => trans-Dodec-2-enoyl-[acp]. (3R)-3-Hydroxydodecanoyl-[acyl-carrier protein] <=> trans-Dodec-2-enoyl-[acp] + H2O (R04965, EC 4.2.1.59). Catalysed by 3-hydroxyacyl-[acyl-carrier-protein] dehydratase: fabZ.
Step 20: trans-Dodec-2-enoyl-[acp] => Dodecanoyl-[acyl-carrier protein]. Dodecanoyl-[acyl-carrier protein] + NAD+ <=> trans-Dodec-2-enoyl-[acp] + NADH + H+ (R04724, EC 1.3.1.9). Catalysed by enoyl-[acyl-carrier protein] reductase I: OU989_06580. Alternatively: Dodecanoyl-[acyl-carrier protein] + NADP+ <=> trans-Dodec-2-enoyl-[acp] + NADPH + H+ (R04725, EC 1.3.1.10). Catalysed by enoyl-[acyl-carrier protein] reductase I: OU989_06580.
Step 21: Dodecanoyl-[acyl-carrier protein] + Malonyl-[acyl-carrier protein] => 3-Oxotetradecanoyl-[acp]. Dodecanoyl-[acyl-carrier protein] + Malonyl-[acyl-carrier protein] <=> 3-Oxotetradecanoyl-[acp] + CO2 + Acyl-carrier protein (R04726, EC 2.3.1.179). Catalysed by 3-oxoacyl-[acyl-carrier-protein] synthase II: fabF.
Step 22: 3-Oxotetradecanoyl-[acp] => (3R)-3-Hydroxytetradecanoyl-[acyl-carrier protein]. (3R)-3-Hydroxytetradecanoyl-[acyl-carrier protein] + NADP+ <=> 3-Oxotetradecanoyl-[acp] + NADPH + H+ (R04566, EC 1.1.1.100). Catalysed by 3-oxoacyl-[acyl-carrier protein] reductase: OU989_03870, fabG, OU989_05100, OU989_07880, OU989_12875, OU989_18155, OU989_19385.
Step 23: (3R)-3-Hydroxytetradecanoyl-[acyl-carrier protein] => trans-Tetradec-2-enoyl-[acp]. (3R)-3-Hydroxytetradecanoyl-[acyl-carrier protein] <=> trans-Tetradec-2-enoyl-[acp] + H2O (R04568, EC 4.2.1.59). Catalysed by 3-hydroxyacyl-[acyl-carrier-protein] dehydratase: fabZ.
Step 24: trans-Tetradec-2-enoyl-[acp] => Tetradecanoyl-[acp]. Tetradecanoyl-[acp] + NAD+ <=> trans-Tetradec-2-enoyl-[acp] + NADH + H+ (R04966, EC 1.3.1.9). Catalysed by enoyl-[acyl-carrier protein] reductase I: OU989_06580. Alternatively: Tetradecanoyl-[acp] + NADP+ <=> trans-Tetradec-2-enoyl-[acp] + NADPH + H+ (R04967, EC 1.3.1.10). Catalysed by enoyl-[acyl-carrier protein] reductase I: OU989_06580.
Step 25: Tetradecanoyl-[acp] + Malonyl-[acyl-carrier protein] => 3-Oxohexadecanoyl-[acp]. Tetradecanoyl-[acp] + Malonyl-[acyl-carrier protein] <=> 3-Oxohexadecanoyl-[acp] + CO2 + Acyl-carrier protein (R04968, EC 2.3.1.179). Catalysed by 3-oxoacyl-[acyl-carrier-protein] synthase II: fabF.
Step 26: 3-Oxohexadecanoyl-[acp] => (3R)-3-Hydroxypalmitoyl-[acyl-carrier protein]. (3R)-3-Hydroxypalmitoyl-[acyl-carrier protein] + NADP+ <=> 3-Oxohexadecanoyl-[acp] + NADPH + H+ (R04543, EC 1.1.1.100). Catalysed by 3-oxoacyl-[acyl-carrier protein] reductase: OU989_03870, fabG, OU989_05100, OU989_07880, OU989_12875, OU989_18155, OU989_19385.
Step 27: (3R)-3-Hydroxypalmitoyl-[acyl-carrier protein] => trans-Hexadec-2-enoyl-[acp]. (3R)-3-Hydroxypalmitoyl-[acyl-carrier protein] <=> trans-Hexadec-2-enoyl-[acp] + H2O (R04544, EC 4.2.1.59). Catalysed by 3-hydroxyacyl-[acyl-carrier-protein] dehydratase: fabZ.
Step 28: trans-Hexadec-2-enoyl-[acp] => Hexadecanoyl-[acp]. Hexadecanoyl-[acp] + NAD+ <=> trans-Hexadec-2-enoyl-[acp] + NADH + H+ (R04969, EC 1.3.1.9). Catalysed by enoyl-[acyl-carrier protein] reductase I: OU989_06580. Alternatively: Hexadecanoyl-[acp] + NADP+ <=> trans-Hexadec-2-enoyl-[acp] + NADPH + H+ (R04970, EC 1.3.1.10). Catalysed by enoyl-[acyl-carrier protein] reductase I: OU989_06580.

beta-Oxidation (module M00087, complete in this genome):
Step 1: Palmitoyl-CoA => trans-Hexadec-2-enoyl-CoA. Palmitoyl-CoA + FAD <=> trans-Hexadec-2-enoyl-CoA + FADH2 (R01279, EC 1.3.8.7). Catalysed by acyl-CoA dehydrogenase: OU989_01800, OU989_12445.
Step 2: trans-Hexadec-2-enoyl-CoA <=> (S)-3-Hydroxyhexadecanoyl-CoA. (S)-3-Hydroxyhexadecanoyl-CoA <=> trans-Hexadec-2-enoyl-CoA + H2O (R04738, EC 4.2.1.17). Catalysed by enoyl-CoA hydratase: OU989_16150.
Step 3: (S)-3-Hydroxyhexadecanoyl-CoA <=> 3-Oxopalmitoyl-CoA. (S)-3-Hydroxyhexadecanoyl-CoA + NAD+ <=> 3-Oxopalmitoyl-CoA + NADH + H+ (R04737, EC 1.1.1.35). Catalysed by 3-hydroxyacyl-CoA dehydrogenase: OU989_17950; 3-hydroxyacyl-CoA dehydrogenase: OU989_17800.
Step 4: 3-Oxopalmitoyl-CoA <=> Tetradecanoyl-CoA + Acetyl-CoA. Tetradecanoyl-CoA + Acetyl-CoA <=> CoA + 3-Oxopalmitoyl-CoA (R03991, EC 2.3.1.16). Catalysed by acetyl-CoA acyltransferase: OU989_06780, OU989_17795.
Step 5: Tetradecanoyl-CoA => trans-Tetradec-2-enoyl-CoA. Tetradecanoyl-CoA + FAD <=> trans-Tetradec-2-enoyl-CoA + FADH2 (R03990, EC 1.3.8.7). Catalysed by acyl-CoA dehydrogenase: OU989_01800, OU989_12445.
Step 6: trans-Tetradec-2-enoyl-CoA <=> (S)-3-Hydroxytetradecanoyl-CoA. (S)-3-Hydroxytetradecanoyl-CoA <=> trans-Tetradec-2-enoyl-CoA + H2O (R04740, EC 4.2.1.17). Catalysed by enoyl-CoA hydratase: OU989_16150.
Step 7: (S)-3-Hydroxytetradecanoyl-CoA <=> 3-Oxotetradecanoyl-CoA. (S)-3-Hydroxytetradecanoyl-CoA + NAD+ <=> 3-Oxotetradecanoyl-CoA + NADH (R04739, EC 1.1.1.35). Catalysed by 3-hydroxyacyl-CoA dehydrogenase: OU989_17950; 3-hydroxyacyl-CoA dehydrogenase: OU989_17800.
Step 8: 3-Oxotetradecanoyl-CoA <=> Lauroyl-CoA + Acetyl-CoA. Lauroyl-CoA + Acetyl-CoA <=> CoA + 3-Oxotetradecanoyl-CoA (R03858, EC 2.3.1.16). Catalysed by acetyl-CoA acyltransferase: OU989_06780, OU989_17795.
Step 9: Lauroyl-CoA => 2-trans-Dodecenoyl-CoA. Lauroyl-CoA + FAD <=> 2-trans-Dodecenoyl-CoA + FADH2 (R03857, EC 1.3.8.7). Catalysed by acyl-CoA dehydrogenase: OU989_01800, OU989_12445.
Step 10: 2-trans-Dodecenoyl-CoA <=> (S)-3-Hydroxydodecanoyl-CoA. (S)-3-Hydroxydodecanoyl-CoA <=> 2-trans-Dodecenoyl-CoA + H2O (R04170, EC 4.2.1.17). Catalysed by enoyl-CoA hydratase: OU989_16150.
Step 11: (S)-3-Hydroxydodecanoyl-CoA <=> 3-Oxododecanoyl-CoA. (S)-3-Hydroxydodecanoyl-CoA + NAD+ <=> 3-Oxododecanoyl-CoA + NADH + H+ (R04741, EC 1.1.1.35). Catalysed by 3-hydroxyacyl-CoA dehydrogenase: OU989_17950; 3-hydroxyacyl-CoA dehydrogenase: OU989_17800.
Step 12: 3-Oxododecanoyl-CoA <=> Decanoyl-CoA + Acetyl-CoA. Decanoyl-CoA + Acetyl-CoA <=> CoA + 3-Oxododecanoyl-CoA (R04742, EC 2.3.1.16). Catalysed by acetyl-CoA acyltransferase: OU989_06780, OU989_17795.
Step 13: Decanoyl-CoA => trans-Dec-2-enoyl-CoA. Decanoyl-CoA + FAD <=> trans-Dec-2-enoyl-CoA + FADH2 (R04754, EC 1.3.8.7). Catalysed by acyl-CoA dehydrogenase: OU989_01800, OU989_12445.
Step 14: trans-Dec-2-enoyl-CoA <=> (S)-Hydroxydecanoyl-CoA. (S)-Hydroxydecanoyl-CoA <=> trans-Dec-2-enoyl-CoA + H2O (R04744, EC 4.2.1.17). Catalysed by enoyl-CoA hydratase: OU989_16150.
Step 15: (S)-Hydroxydecanoyl-CoA <=> 3-Oxodecanoyl-CoA. (S)-Hydroxydecanoyl-CoA + NAD+ <=> 3-Oxodecanoyl-CoA + NADH + H+ (R04743, EC 1.1.1.35). Catalysed by 3-hydroxyacyl-CoA dehydrogenase: OU989_17950; 3-hydroxyacyl-CoA dehydrogenase: OU989_17800.
Step 16: 3-Oxodecanoyl-CoA <=> Octanoyl-CoA + Acetyl-CoA. Octanoyl-CoA + Acetyl-CoA <=> CoA + 3-Oxodecanoyl-CoA (R03778, EC 2.3.1.16). Catalysed by acetyl-CoA acyltransferase: OU989_06780, OU989_17795.
Step 17: Octanoyl-CoA => trans-Oct-2-enoyl-CoA. Octanoyl-CoA + FAD <=> trans-Oct-2-enoyl-CoA + FADH2 (R03777, EC 1.3.8.7). Catalysed by acyl-CoA dehydrogenase: OU989_01800, OU989_12445.
Step 18: trans-Oct-2-enoyl-CoA <=> (S)-3-Hydroxyoctanoyl-CoA. (S)-3-Hydroxyoctanoyl-CoA <=> trans-Oct-2-enoyl-CoA + H2O (R04746, EC 4.2.1.17). Catalysed by enoyl-CoA hydratase: OU989_16150.
Step 19: (S)-3-Hydroxyoctanoyl-CoA <=> 3-Oxooctanoyl-CoA. (S)-3-Hydroxyoctanoyl-CoA + NAD+ <=> 3-Oxooctanoyl-CoA + NADH + H+ (R04745, EC 1.1.1.35). Catalysed by 3-hydroxyacyl-CoA dehydrogenase: OU989_17950; 3-hydroxyacyl-CoA dehydrogenase: OU989_17800.
Step 20: 3-Oxooctanoyl-CoA <=> Hexanoyl-CoA + Acetyl-CoA. Hexanoyl-CoA + Acetyl-CoA <=> CoA + 3-Oxooctanoyl-CoA (R04747, EC 2.3.1.16). Catalysed by acetyl-CoA acyltransferase: OU989_06780, OU989_17795.
Step 21: Hexanoyl-CoA => trans-Hex-2-enoyl-CoA. Hexanoyl-CoA + FAD <=> trans-Hex-2-enoyl-CoA + FADH2 (R04751, EC 1.3.8.1, 1.3.8.7). Catalysed by butyryl-CoA dehydrogenase: OU989_02435; acyl-CoA dehydrogenase: OU989_01800, OU989_12445.
Step 22: trans-Hex-2-enoyl-CoA <=> (S)-Hydroxyhexanoyl-CoA. Reaction R04749.
Step 23: (S)-Hydroxyhexanoyl-CoA <=> 3-Oxohexanoyl-CoA. (S)-Hydroxyhexanoyl-CoA + NAD+ <=> 3-Oxohexanoyl-CoA + NADH + H+ (R04748, EC 1.1.1.35). Catalysed by 3-hydroxyacyl-CoA dehydrogenase: OU989_17950; 3-hydroxyacyl-CoA dehydrogenase: OU989_17800.
Step 24: 3-Oxohexanoyl-CoA <=> Butanoyl-CoA + Acetyl-CoA. Acetyl-CoA + Butanoyl-CoA <=> CoA + 3-Oxohexanoyl-CoA (R01177, EC 2.3.1.16, 2.3.1.9). Catalysed by acetyl-CoA C-acetyltransferase: OU989_02415, OU989_05795, OU989_18140; acetyl-CoA acyltransferase: OU989_06780, OU989_17795.
Step 25: Butanoyl-CoA <=> Crotonoyl-CoA. Butanoyl-CoA + FAD <=> FADH2 + Crotonoyl-CoA (R01175, EC 1.3.8.1, 1.3.8.7). Catalysed by butyryl-CoA dehydrogenase: OU989_02435; acyl-CoA dehydrogenase: OU989_01800, OU989_12445.
Step 26: Crotonoyl-CoA <=> (S)-3-Hydroxybutanoyl-CoA. (S)-3-Hydroxybutanoyl-CoA <=> Crotonoyl-CoA + H2O (R03026, EC 4.2.1.17). Catalysed by enoyl-CoA hydratase: OU989_16150.
Step 27: (S)-3-Hydroxybutanoyl-CoA <=> Acetoacetyl-CoA. (S)-3-Hydroxybutanoyl-CoA + NAD+ <=> Acetoacetyl-CoA + NADH + H+ (R01975, EC 1.1.1.35). Catalysed by 3-hydroxyacyl-CoA dehydrogenase: OU989_17950; 3-hydroxyacyl-CoA dehydrogenase: OU989_17800.
Step 28: Acetoacetyl-CoA <=> Acetyl-CoA. 2 Acetyl-CoA <=> CoA + Acetoacetyl-CoA (R00238, EC 2.3.1.16, 2.3.1.9). Catalysed by acetyl-CoA C-acetyltransferase: OU989_02415, OU989_05795, OU989_18140; acetyl-CoA acyltransferase: OU989_06780, OU989_17795.

Fatty acid biosynthesis, initiation (module M00082, complete in this genome):
Step 1: Acetyl-CoA => Malonyl-CoA. ATP + Acetyl-CoA + HCO3- <=> ADP + Orthophosphate + Malonyl-CoA (R00742, EC 6.4.1.2). Catalysed by acetyl-CoA carboxylase, biotin carboxylase subunit: OU989_02055, accC (OU989_13930); acetyl-CoA carboxylase carboxyl transferase subunit alpha: OU989_16425; acetyl-CoA carboxylase carboxyl transferase subunit beta: accD (OU989_16430); acetyl-CoA carboxylase biotin carboxyl carrier protein: OU989_02060, accB (OU989_13935).
Step 2: Malonyl-CoA => Malonyl-[acyl-carrier protein]. Malonyl-CoA + Acyl-carrier protein <=> CoA + Malonyl-[acyl-carrier protein] (R01626, EC 2.3.1.39). Catalysed by [acyl-carrier-protein] S-malonyltransferase: fabD (OU989_04555).
Step 3: From the substrate of step 1: Acetyl-CoA => Acetyl-[acyl-carrier protein]. Reaction R01624.
Step 4: Acetyl-[acyl-carrier protein] + Malonyl-[acyl-carrier protein] => Acetoacetyl-[acp]. Reaction R04355 (fabF), as in step 1 of module M00083.
  Alternative to steps 3-4: Acetyl-CoA + Malonyl-[acyl-carrier protein] => Acetoacetyl-[acp]. Acetyl-CoA + Malonyl-[acyl-carrier protein] <=> Acetoacetyl-[acp] + CoA + CO2 (R10707, EC 2.3.1.180). Catalysed by 3-oxoacyl-[acyl-carrier-protein] synthase III: OU989_03270, OU989_05415, OU989_11670.

Further reactions:
  Hexadecanoic acid => Palmitoyl-CoA. ATP + Hexadecanoic acid + CoA <=> AMP + Palmitoyl-CoA + Diphosphate (R01280, EC 6.2.1.3). Catalysed by long-chain-fatty-acid---CoA ligase: OU989_16160, OU989_18465, OU989_19275.
  Hexadecanoyl-[acp] => 3-Oxostearoyl-[acp]. Hexadecanoyl-[acp] + Malonyl-[acyl-carrier protein] <=> 3-Oxostearoyl-[acp] + Acyl-carrier protein + CO2 (R07762, EC 2.3.1.179). Catalysed by 3-oxoacyl-[acyl-carrier-protein] synthase II: fabF.
  3-Oxostearoyl-[acp] => (3R)-3-Hydroxyoctadecanoyl-[acyl-carrier protein]. 3-Oxostearoyl-[acp] + NADPH + H+ <=> (3R)-3-Hydroxyoctadecanoyl-[acyl-carrier protein] + NADP+ (R07763, EC 1.1.1.100). Catalysed by 3-oxoacyl-[acyl-carrier protein] reductase: OU989_03870, fabG, OU989_05100, OU989_07880, OU989_12875, OU989_18155, OU989_19385.
  (3R)-3-Hydroxyoctadecanoyl-[acyl-carrier protein] => (2E)-Octadecenoyl-[acp]. (3R)-3-Hydroxyoctadecanoyl-[acyl-carrier protein] <=> (2E)-Octadecenoyl-[acp] + H2O (R07764, EC 2.3.1.-, 4.2.1.-). Catalysed by 3-hydroxyacyl-[acyl-carrier-protein] dehydratase: fabZ.
  (2E)-Octadecenoyl-[acp] => Octadecanoyl-[acyl-carrier protein]. (2E)-Octadecenoyl-[acp] + NADH + H+ <=> Octadecanoyl-[acyl-carrier protein] + NAD+ (R07765, EC 1.3.1.9). Catalysed by enoyl-[acyl-carrier protein] reductase I: OU989_06580.

Modules complete in this genome:
  beta-Oxidation, acyl-CoA synthesis (M00086)
  Fatty acid biosynthesis, initiation (M00082)
  Fatty acid biosynthesis, elongation (M00083)
  beta-Oxidation (M00087)
